A KEGG organism pathway
Organism: Acinetobacter sp. WCHAc010052 (Prokaryotes > Bacteria > other Gammaproteobacteria > Acinetobacter)
The steps and any description are KEGG's general ones. This genome's genes are matched to them by orthology.
Only part of this genome's gene assignments is listed here.

## Reaction sequence 1 (genes listed for only part of it)
(1) Octanoyl-[acp] => [Lipoyl-carrier protein E2]-N6-octanoyl-L-lysine. Reaction R12427.
(2) [Lipoyl-carrier protein E2]-N6-octanoyl-L-lysine => Enzyme N6-(dihydrolipoyl)lysine. [Lipoyl-carrier protein E2]-N6-octanoyl-L-lysine + [Fe-S] cluster scaffold protein carrying a [4Fe-4S]2+ cluster + 2 S-Adenosyl-L-methionine + 2 Reduced [2Fe-2S] ferredoxin + 8 H+ <=> Enzyme N6-(dihydrolipoyl)lysine + [Fe-S] cluster scaffold protein + 2 Hydrogen sulfide + 4 Fe2+ + 2 L-Methionine + 2 5'-Deoxyadenosine + 2 Oxidized [2Fe-2S] ferredoxin (R12423, EC 2.8.1.8). Catalysed by lipoyl synthase: lipA (CDG61_11825).
(3) From the substrate of step 1: Octanoyl-[acp] => [Glycine cleavage system H]-N6-octanoyl-L-lysine. Reaction R12428.
(4) [Glycine cleavage system H]-N6-octanoyl-L-lysine => Dihydrolipoylprotein. [Glycine cleavage system H]-N6-octanoyl-L-lysine + [Fe-S] cluster scaffold protein carrying a [4Fe-4S]2+ cluster + 2 S-Adenosyl-L-methionine + 2 Reduced [2Fe-2S] ferredoxin + 8 H+ <=> Dihydrolipoylprotein + [Fe-S] cluster scaffold protein + 2 Hydrogen sulfide + 4 Fe2+ + 2 L-Methionine + 2 5'-Deoxyadenosine + 2 Oxidized [2Fe-2S] ferredoxin (R12424, EC 2.8.1.8). Catalysed by lipoyl synthase: lipA.

## Further reactions
Protoporphyrinogen IX => Protoporphyrin. Protoporphyrinogen IX + 3 Acceptor <=> Protoporphyrin + 3 Reduced acceptor (R12605, EC 1.3.99.-). Catalysed by protoporphyrinogen IX oxidase: hemJ (CDG61_04045).
GTP => 2,5-Diamino-6-(5-phospho-D-ribosylamino)pyrimidin-4(3H)-one. GTP + 4 H2O <=> Formate + 2,5-Diamino-6-(5-phospho-D-ribosylamino)pyrimidin-4(3H)-one + 2 Orthophosphate (R00425, EC 3.5.4.25). Catalysed by GTP cyclohydrolase II: ribA (CDG61_02360); 3,4-dihydroxy 2-butanone 4-phosphate synthase / GTP cyclohydrolase II: ribB (CDG61_16880).
D-Ribulose 5-phosphate => L-3,4-Dihydroxybutan-2-one 4-phosphate. D-Ribulose 5-phosphate <=> L-3,4-Dihydroxybutan-2-one 4-phosphate + Formate (R07281, EC 4.1.99.12). Catalysed by 3,4-dihydroxy 2-butanone 4-phosphate synthase: ribB (CDG61_04935); 3,4-dihydroxy 2-butanone 4-phosphate synthase / GTP cyclohydrolase II: ribB.
Aminoimidazole ribotide => 4-Amino-2-methyl-5-(phosphooxymethyl)pyrimidine. Aminoimidazole ribotide + S-Adenosyl-L-methionine <=> 4-Amino-2-methyl-5-(phosphooxymethyl)pyrimidine + 5'-Deoxyadenosine + L-Methionine + Formate + CO (R03472, EC 4.1.99.17). Catalysed by phosphomethylpyrimidine synthase: thiC (CDG61_16160).
Thiamin monophosphate => Thiamin diphosphate. ATP + Thiamin monophosphate <=> ADP + Thiamin diphosphate (R00617, EC 2.7.4.16). Catalysed by thiamine-monophosphate kinase: thiL (CDG61_16895).
2-Polyprenyl-6-hydroxyphenol => 2-Polyprenyl-6-methoxyphenol. 2-Polyprenyl-6-hydroxyphenol + S-Adenosyl-L-methionine <=> 2-Polyprenyl-6-methoxyphenol + S-Adenosyl-L-homocysteine (R08769, EC 2.1.1.222). Catalysed by 2-polyprenyl-6-hydroxyphenyl methylase / 3-demethylubiquinone-9 3-methyltransferase: ubiG (CDG61_17075).
3-Demethylubiquinol => Ubiquinol. S-Adenosyl-L-methionine + 3-Demethylubiquinol <=> S-Adenosyl-L-homocysteine + Ubiquinol (R12657, EC 2.1.1.64). Catalysed by 2-polyprenyl-6-hydroxyphenyl methylase / 3-demethylubiquinone-9 3-methyltransferase: ubiG.
D-Glucose 1-phosphate => UDP-glucose. UTP + D-Glucose 1-phosphate <=> Diphosphate + UDP-glucose (R00289, EC 2.7.7.9). Catalysed by UTP--glucose-1-phosphate uridylyltransferase: galU (CDG61_16930).
2-Oxo-3-hydroxy-4-phosphobutanoate <=> O-Phospho-4-hydroxy-L-threonine. O-Phospho-4-hydroxy-L-threonine + 2-Oxoglutarate <=> 2-Oxo-3-hydroxy-4-phosphobutanoate + L-Glutamate (R05085, EC 2.6.1.52). Catalysed by phosphoserine aminotransferase: CDG61_06160.
O-Phospho-4-hydroxy-L-threonine => 2-Amino-3-oxo-4-phosphonooxybutyrate. O-Phospho-4-hydroxy-L-threonine + NAD+ <=> 2-Amino-3-oxo-4-phosphonooxybutyrate + NADH + H+ (R05681, EC 1.1.1.262). Catalysed by 4-hydroxythreonine-4-phosphate dehydrogenase: pdxA (CDG61_03715).
2-Amino-3-oxo-4-phosphonooxybutyrate => 3-Amino-2-oxopropyl phosphate. 2-Amino-3-oxo-4-phosphonooxybutyrate <=> 3-Amino-2-oxopropyl phosphate + CO2 (R07406, EC 1.1.1.262). Catalysed by 4-hydroxythreonine-4-phosphate dehydrogenase: pdxA.
3-Methyl-2-oxobutanoic acid => 2-Dehydropantoate. 5,10-Methylenetetrahydrofolate + 3-Methyl-2-oxobutanoic acid + H2O <=> Tetrahydrofolate + 2-Dehydropantoate (R01226, EC 2.1.2.11). Catalysed by 3-methyl-2-oxobutanoate hydroxymethyltransferase: panB (CDG61_03400).
Dethiobiotin => Biotin. Dethiobiotin + Sulfur donor + 2 S-Adenosyl-L-methionine + 2 e- + 2 H+ <=> Biotin + 2 L-Methionine + 2 5'-Deoxyadenosine (R01078, EC 2.8.1.6). Catalysed by biotin synthase: bioB (CDG61_10265).
Iminoaspartate => Quinolinate. Quinolinate + 2 H2O + Orthophosphate <=> Iminoaspartate + Glycerone phosphate (R04292, EC 2.5.1.72). Catalysed by quinolinate synthase: nadA (CDG61_14130).
UTP => CTP. ATP + UTP + Ammonia <=> ADP + Orthophosphate + CTP (R00571, EC 6.3.4.2). Catalysed by CTP synthase: CDG61_07735.
UTP => CTP. ATP + UTP + L-Glutamine + H2O <=> ADP + Orthophosphate + CTP + L-Glutamate (R00573, EC 6.3.4.2). Catalysed by CTP synthase: CDG61_07735.
5,10-Methylenetetrahydrofolate <=> 5,10-Methenyltetrahydrofolate. 5,10-Methylenetetrahydrofolate + NADP+ <=> 5,10-Methenyltetrahydrofolate + NADPH (R01220, EC 1.5.1.5). Catalysed by methylenetetrahydrofolate dehydrogenase (NADP+) / methenyltetrahydrofolate cyclohydrolase: folD (CDG61_05355).
5,10-Methenyltetrahydrofolate <=> 10-Formyltetrahydrofolate. 5,10-Methenyltetrahydrofolate + H2O <=> 10-Formyltetrahydrofolate + H+ (R01655, EC 3.5.4.9). Catalysed by methylenetetrahydrofolate dehydrogenase (NADP+) / methenyltetrahydrofolate cyclohydrolase: folD.
gamma-L-Glutamyl-L-cysteine => Glutathione. ATP + gamma-L-Glutamyl-L-cysteine + Glycine <=> ADP + Orthophosphate + Glutathione (R00497, EC 6.3.2.3). Catalysed by glutathione synthase: CDG61_01110.
GTP => 7,8-Dihydroneopterin 3'-triphosphate. GTP + H2O <=> 7,8-Dihydroneopterin 3'-triphosphate + Formate (R00424, EC 3.5.4.16). Catalysed by GTP cyclohydrolase IA: folE (CDG61_12200).
Enzyme N6-(dihydrolipoyl)lysine <=> Enzyme N6-(lipoyl)lysine. Enzyme N6-(dihydrolipoyl)lysine + NAD+ <=> Enzyme N6-(lipoyl)lysine + NADH + H+ (R07618, EC 1.8.1.4). Catalysed by dihydrolipoyl dehydrogenase: lpdA (CDG61_05160).
Nicotinate => Nicotinate D-ribonucleotide. Nicotinate D-ribonucleotide + Diphosphate + ADP + Orthophosphate <=> Nicotinate + 5-Phospho-alpha-D-ribose 1-diphosphate + ATP + H2O + H+ (R01724, EC 6.3.4.21). Catalysed by nicotinate phosphoribosyltransferase: pncB (CDG61_00860).

The pathway described above: Biosynthesis of cofactors - Acinetobacter sp. WCHAc010052
KEGG pathway acwc01240
Class: Pathway map

## Modules complete in this genome
Lipoic acid biosynthesis, plants and bacteria, octanoyl-ACP => dihydrolipoyl-E2/H (M00881)
